Butanoate metabolism in Psychrobacter sp.
Subsystem of Psychrobacter_sp__A1_bc48__testmultiplegenomes_RAST_fbamodel_SEED_model (TheMEMOLab/SalmonMicrobialGenomeAtlas_SMGA), a genome-scale metabolic model of Psychrobacter sp.. It holds 3 reactions and 10 genes.
The model file names no subsystems; reactions are grouped by the subsystem or pathway that their identifiers have in BiGG, VMH, KEGG or MetaCyc, so a group may be only a fragment of its pathway.

- NADH + H+ + Butanal => NAD + n-Butanol in the cytosol_0. rxn02527 (EC 1.1.1.-), encoded by Psychrobacter_sp._A1_bc48__testmultiplegenomes.RAST.CDS.1520.
- NAD + BDOH <=> NADH + H+ + (-)-acetoin in the cytosol_0. R Butane 2 3 diol NAD plus oxidoreductase (EC 1.1.1.4), encoded by Psychrobacter_sp._A1_bc48__testmultiplegenomes.RAST.CDS.1785 or Psychrobacter_sp._A1_bc48__testmultiplegenomes.RAST.CDS.1113 or Psychrobacter_sp._A1_bc48__testmultiplegenomes.RAST.CDS.1112.
- ATP + CoA + Acetoacetate => PPi + AMP + H+ + Acetoacetyl-CoA in the cytosol_0. Acetoacetate:CoA ligase (AMP-forming) (EC 6.2.1.16), encoded by Psychrobacter_sp._A1_bc48__testmultiplegenomes.RAST.CDS.659 and (Psychrobacter_sp._A1_bc48__testmultiplegenomes.RAST.CDS.1051 or Psychrobacter_sp._A1_bc48__testmultiplegenomes.RAST.CDS.1981 or Psychrobacter_sp._A1_bc48__testmultiplegenomes.RAST.CDS.2930 or Psychrobacter_sp._A1_bc48__testmultiplegenomes.RAST.CDS.1982 or Psychrobacter_sp._A1_bc48__testmultiplegenomes.RAST.CDS.2931).